Transport in an organism or community that the file does not name
Subsystem of BC01_53 (blhansen/GEM_method_review), a genome-scale metabolic model of an organism or community that the file does not name. It holds 36 reactions and 17 genes.
The model file names no subsystems; reactions are grouped by the subsystem or pathway that their identifiers have in BiGG, VMH, KEGG or MetaCyc, so a group may be only a fragment of its pathway.

1. L-arabinitol transport via passive diffusion (ABTti)
   L-arabinitol [cytoplasm] -> L-arabinitol [extracellular space]

2. L-arginine transport via diffusion (extracellular to cytosol) (ARGtiDF)
   L-argininium(1+) [extracellular space] -> L-argininium(1+) [cytoplasm]
   Genes: HGNC:11057 or HGNC:11060 or HGNC:11061 or HGNC:14679

3. phosphate transport in/out via three Na+ symporter (PIt7)
   3 sodium(1+) [extracellular space] + phosphate [extracellular space] <-> 3 sodium(1+) [cytoplasm] + phosphate [cytoplasm]
   Genes: HGNC:10932 or HGNC:10931 or HGNC:10930 or HGNC:10929 or HGNC:11019 or HGNC:11020

4. cysteine transport by SNAT4 (CYSSNAT4te)
   L-cysteine [extracellular space] + sodium(1+) [extracellular space] <-> L-cysteine [cytoplasm] + sodium(1+) [cytoplasm]
   Genes: HGNC:14679

5. methionine transport by B0AT2 (METB0AT2tc)
   L-methionine [extracellular space] + sodium(1+) [extracellular space] <-> L-methionine [cytoplasm] + sodium(1+) [cytoplasm]
   Genes: HGNC:14679

6. proline transport by B0AT2 (PROB0AT2tc)
   sodium(1+) [extracellular space] + L-proline [extracellular space] <-> sodium(1+) [cytoplasm] + L-proline [cytoplasm]

7. Propionate transport, diffusion (PPAt)
   propionate [extracellular space] -> propionate [cytoplasm]

8. Mitochondrial Carrier (MC) TCDB:2.A.29.2.2 (r0821)
   fumarate(2-) [cytoplasm] + succinate(2-) [mitochondrion] <-> fumarate(2-) [mitochondrion] + succinate(2-) [cytoplasm]

9. transport of succinate by diffusion (SUCCTD)
   succinate(2-) [peroxisome] <-> succinate(2-) [cytoplasm]

10. Free diffusion (r0838)
   ammonium [cytoplasm] <-> ammonium [mitochondrion]

11. folate transport by folate receptors (r0963)
   folic acid [extracellular space] -> folic acid [cytoplasm]
   Genes: HGNC:3791 or HGNC:3793 or HGNC:3795

12. Postulated transport reaction (r1291)
   propionyl-CoA(4-) [cytoplasm] <-> propionyl-CoA(4-) [mitochondrion]

13. Facilitated diffusion (r1423)
   phosphate [cytoplasm] -> phosphate [extracellular space]

14. transport of hexadecanedioc acid by diffusion (HEXDIACTD)
   hexadecanedioic acid [cytoplasm] <-> hexadecanedioic acid [endoplasmic reticulum]

15. release of nicotinate at the basolateral surface (NACDe)
   nicotinic acid [cytoplasm] -> nicotinic acid [extracellular space]

16. PCHOLHSTDe
   phosphatidylcholine [cytoplasm] -> phosphatidylcholine [extracellular space]

17. diffusion of S-Adenosyl-L-homocysteine (AHCYStd)
   S-adenosyl-L-homocysteine [mitochondrion] <-> S-adenosyl-L-homocysteine [cytoplasm]

18. diffusion of S-Adenosyl-L-methionine (AMETtd)
   S-adenosyl-L-methionine [cytoplasm] <-> S-adenosyl-L-methionine [mitochondrion]

19. cytidine transport (1:2 Na/cytd cotransport) (CYTDt5le)
   cytidine [extracellular space] + 2 sodium(1+) [extracellular space] -> cytidine [cytoplasm] + 2 sodium(1+) [cytoplasm]
   Genes: HGNC:16484

20. transport of DHAP into cytosol (DHAPtc)
   glycerone phosphate(2-) [mitochondrion] -> glycerone phosphate(2-) [cytoplasm]

21. Transport of glucose into the portal blood (GLCGLUT2)
   D-glucopyranose [cytoplasm] -> D-glucopyranose [extracellular space]
   Genes: HGNC:11006

22. glycerol-3-phopshate transport, cytoplasm (GLYC3Ptmc)
   sn-glycerol 3-phosphate(2-) [mitochondrion] <-> sn-glycerol 3-phosphate(2-) [cytoplasm]

23. glycerol 3-phosphate transport (glyc3pte)
   sn-glycerol 3-phosphate(2-) [extracellular space] <-> sn-glycerol 3-phosphate(2-) [cytoplasm]

24. difussion of glycerol accross the brush border membrane (GLYCTDle)
   glycerol [extracellular space] <-> glycerol [cytoplasm]

25. KHte
   H+ [cytoplasm] + potassium(1+) [extracellular space] <-> H+ [extracellular space] + potassium(1+) [cytoplasm]

26. release of heme into the blood (PHEMEe)
   ferroheme b [cytoplasm] -> ferroheme b [extracellular space]

27. diffusion of putriscine into the endothelial cells (PTCRTD)
   1,4-butanediammonium [extracellular space] <-> 1,4-butanediammonium [cytoplasm]

28. SPMTDe
   spermidine(3+) [extracellular space] <-> spermidine(3+) [cytoplasm]

29. Transport of 3-methyl-2-oxopentanoate (3MOPte)
   3-methyl-2-oxovalerate [extracellular space] <-> 3-methyl-2-oxovalerate [cytoplasm]

30. Transport of L-malate (MAL_Lte)
   (S)-malate(2-) [extracellular space] <-> (S)-malate(2-) [cytoplasm]

31. Xanthosine 5-phosphate transport (xmpt)
   5'-xanthylate(2-) [extracellular space] <-> 5'-xanthylate(2-) [cytoplasm]

32. dCMP transport (dcmpt)
   dCMP(2-) [extracellular space] <-> dCMP(2-) [cytoplasm]

33. chloride transport by CFTR (CLCFTRte)
   chloride [cytoplasm] <-> chloride [extracellular space]
   Genes: HGNC:1884

34. palmitate transport by FATP (PMTFATPtc)
   ATP(4-) [cytoplasm] + coenzyme A(4-) [cytoplasm] + palmitate [extracellular space] -> AMP(2-) [cytoplasm] + palmitoyl-CoA(4-) [cytoplasm] + diphosphate(3-) [cytoplasm]

35. hexanoate transport via diffusion (HXt)
   hexanoate [extracellular space] <-> hexanoate [cytoplasm]

36. C160 transport into the mitochondria (C60CRNt)
   O-hexanoylcarnitine [cytoplasm] -> O-hexanoylcarnitine [mitochondrion]
   Genes: HGNC:1421

Genes: HGNC:11057, HGNC:11060, HGNC:11061, HGNC:14679, HGNC:10932, HGNC:10931, HGNC:10930, HGNC:10929, HGNC:11019, HGNC:11020, HGNC:3791, HGNC:3793, HGNC:3795, HGNC:16484, HGNC:11006, HGNC:1884, HGNC:1421